Lactobacillus rhamnosus PEL5 (Tjmoutinho/Lactobacillus): Methane metabolism
Organism: Lacticaseibacillus rhamnosus
3 reactions and 6 genes.
The model file names no subsystems; reactions are grouped by the subsystem or pathway that their identifiers have in BiGG, VMH, KEGG or MetaCyc, so a group may be only a fragment of its pathway.

- ATP + D-fructose-6-phosphate <=> ADP + H+ + D-fructose-1,6-bisphosphate in the cytosol. ATP:D-fructose-6-phosphate 1-phosphotransferase (EC 2.7.1.11), encoded by 1457395_._3_._peg_._1451 or 1457395_._3_._peg_._169.
- H2O + D-fructose-1,6-bisphosphate => Phosphate + D-fructose-6-phosphate in the cytosol. D-Fructose-1,6-bisphosphate 1-phosphohydrolase (EC 3.1.3.11), encoded by 1457395_._3_._peg_._2482 or 1457395_._3_._peg_._170.
- D-fructose-1,6-bisphosphate <=> Glycerone-phosphate + Glyceraldehyde3-phosphate in the cytosol. D-fructose-1,6-bisphosphate D-glyceraldehyde-3-phosphate-lyase (glycerone-phosphate-forming) (EC 4.1.2.13), encoded by 1457395_._3_._peg_._1674 or 1457395_._3_._peg_._2044.

Genes: 1457395_._3_._peg_._1451, 1457395_._3_._peg_._169, 1457395_._3_._peg_._2482, 1457395_._3_._peg_._170, 1457395_._3_._peg_._1674, 1457395_._3_._peg_._2044